Gut microbiome atlas model msp_0373: Sphingolipid metabolism
Organism: [Clostridium] sp. 2789STDY5608884 (metagenomic species pangenome msp_0373)
4 reactions.
The model file names no subsystems; reactions are grouped by the subsystem or pathway that their identifiers have in BiGG, VMH, KEGG or MetaCyc, so a group may be only a fragment of its pathway.

- H2O + LacCer -> beta D-Galactose + Glucocerebroside in the cytosol. beta-D-Galactosyl-1,4-beta-D-glucosylceramide galactohydrolase (EC 3.2.1.23), no gene assigned.
- H2O + Sulfatide -> Sulfate + H+ + Cerebroside in the cytosol. Sulfatide sulfohydrolase (EC 3.1.6.1, 3.1.6.8), no gene assigned.
- H2O + LacCer -> Galactose + Glucocerebroside in the cytosol. beta-D-Galactosyl-1,4-beta-D-glucosylceramide galactohydrolase (EC 3.2.1.23), no gene assigned.
- H2O + Digalactosylceramide -> Galactose + Cerebroside in the cytosol. Digalactosylceramide galactohydrolase (EC 3.2.1.22), no gene assigned.